SRR9206082.asm1 (Gibbons-Lab/2021_microbiome_course_data): Transport, Outer Membrane
Organism: an organism or community that the file does not name
40 reactions and 7 genes.
The model file names no subsystems; reactions are grouped by the subsystem or pathway that their identifiers have in BiGG, VMH, KEGG or MetaCyc, so a group may be only a fragment of its pathway.

1. 1,4-alpha-D-glucan transport via diffusion (extracellular to periplasm) irreversible (14GLUCANtexi), EC 2.4.1.161
   1,4-alpha-D-glucan [extracellular space] → 1,4-alpha-D-glucan [periplasm]

2. 2 5 diketo D gluconate transport via diffusion  extracellular to periplasm (25DKGLCNtex)
   2,5-diketo-D-gluconate [extracellular space] ⇌ 2,5-diketo-D-gluconate [periplasm]

3. Ketogluconate transport via diffusion  extracellular to periplasm (2DHGLCNtex)
   2-Dehydro-D-gluconate [extracellular space] ⇌ 2-Dehydro-D-gluconate [periplasm]

4. 4 Oxopentanoate transport via diffusion (4OXPTNtex)
   4 Oxopentanoate [extracellular space] ⇌ 4 Oxopentanoate [periplasm]

5. Ampicilin transport  extracellular (APCtex)
   Ampicillin [extracellular space] ⇌ Ampicillin [periplasm]

6. L Carnosine transport via diffusion  extracellular to periplasm (CARNtex)
   L-Carnosine [extracellular space] ⇌ L-Carnosine [periplasm]

7. Chloramphenicol transport via TolC system (CMtpp)
   Chloramphenicol [periplasm] + H+ [periplasm] → Chloramphenicol [extracellular space] + H+ [cytosol]
   Genes: k141_456_8 or (k141_1041_84 and k141_533_23) or (k141_1041_84 and k141_533_23 and k141_533_24)

8. Co transport via diffusion (extracellular to periplasm) (COt_1)
   Carbon monoxide [extracellular space] ⇌ Carbon monoxide [periplasm]
   Genes: none (spontaneous)

9. Doxorubicin transport via TolC system (DOXRBCNtpp)
   Doxorubicin [periplasm] + H+ [periplasm] → Doxorubicin [extracellular space] + H+ [cytosol]
   Genes: k141_1041_84 and k141_533_23

10. Ferric-dicitrate transport via ton system (extracellular) (FE3DCITtonex)
   Fe(III)dicitrate [extracellular space] + H+ [periplasm] → Fe(III)dicitrate [periplasm] + H+ [cytosol]
   Genes: k141_1088_40

11. Fe-enterobactin transport via ton system (extracellular) (FEENTERtonex)
   Fe-enterobactin [extracellular space] + H+ [periplasm] → Fe-enterobactin [periplasm] + H+ [cytosol]
   Genes: k141_1088_33

12. Fusidic acid transport via TolC system (FUSAtpp)
   Fusidic acid [periplasm] + H+ [periplasm] → Fusidic acid [extracellular space] + H+ [cytosol]
   Genes: k141_1041_84 and k141_533_23

13. Bicarbonate transport via diffusion (extracellular to periplasm) (HCO3tex)
   Bicarbonate [extracellular space] ⇌ Bicarbonate [periplasm]

14. Heptanoate transport via diffusion  extracellular to periplasm (HPAtexi)
   Heptanoate [extracellular space] → Heptanoate [periplasm]

15. MaltoseMaltotriose transport via diffusion (extracellular to periplasm) irreversible (MALTtexi)
   Maltose [extracellular space] → Maltose [periplasm]

16. M xylene  outer membrane porin transport (M_Xylt1)
   M-Xylene [extracellular space] ⇌ M-Xylene [periplasm]

17. Nitrogen exchange, diffusion (extra-organism to periplasm) (N2tex)
   Nitrogen [extracellular space] ⇌ Nitrogen [periplasm]

18. 1  Phenyldecanoic acid transport via diffusion  extracellular to periplasm (PHEDCAtexi)
   10 Phenyldecanoic acid [extracellular space] → 10 Phenyldecanoic acid [periplasm]

19. 7 Phenylheptanoic acid transport via diffusion  extracellular to periplasm (PHEHPAtexi)
   7 Phenylheptanoic acid [extracellular space] → 7 Phenylheptanoic acid [periplasm]

20. 6 Phenylhexanoic transport via diffusion  extracellular to periplasm (PHEHXAtexi)
   6 Phenylhexanoic acid [extracellular space] → 6 Phenylhexanoic acid [periplasm]

21. 9 Phenylnonanoic acid transport via diffusion  extracellular to periplasm (PHENONAtexi)
   9 Phenylnonanoic acid [extracellular space] → 9 Phenylnonanoic acid [periplasm]

22. 8 Phenyloctanoic acid transport via diffusion  extracellular to periplasm (PHEOCTAtexi)
   8 Phenyloctanoic acid [extracellular space] → 8 Phenyloctanoic acid [periplasm]

23. 5 Phenylvaleric acid transport via diffusion  extracellular to periplasm (PHEPTtexi)
   5 phenylvaleric acid [extracellular space] → 5 phenylvaleric acid [periplasm]

24. Pentanoate transport via diffusion (extracellular to periplasm) (PTAtex)
   Pentanoate [extracellular space] ⇌ Pentanoate [periplasm]

25. P xylene  outer membrane porin transport (P_Xylt1)
   P-methyltoluene [extracellular space] ⇌ P-methyltoluene [periplasm]

26. R 3 Hydroxyphenyl acid transport diffusion C100  extracellularperiplasm (RHAP100tex)
   3 Hydroxy 10 phenyldecanoic acid [periplasm] ⇌ 3 Hydroxy 10 phenyldecanoic acid [extracellular space]

27. R 3 Hydroxyphenyl acid transport diffusion C50  extracellularperiplasm (RHAP50tex)
   3 Hydroxy 5 phenylpentanoic acic [periplasm] ⇌ 3 Hydroxy 5 phenylpentanoic acic [extracellular space]

28. R 3 Hydroxyphenyl acid transport diffusion C60  extracellularperiplasm (RHAP60tex)
   3 Hydroxy 6 phenylhexanoic acid [periplasm] ⇌ 3 Hydroxy 6 phenylhexanoic acid [extracellular space]

29. R 3 Hydroxyphenyl acid transport diffusion C70  extracellularperiplasm (RHAP70tex)
   3 Hydroxy 7 phenylheptanoic acid [periplasm] ⇌ 3 Hydroxy 7 phenylheptanoic acid [extracellular space]

30. R 3 Hydroxyphenyl acid transport diffusion C80  extracellularperiplasm (RHAP80tex)
   3 Hydroxy 8 phenyloctanoic acid [periplasm] ⇌ 3 Hydroxy 8 phenyloctanoic acid [extracellular space]

31. R 3 Hydroxyphenyl acid transport diffusion C90  extracellularperiplasm (RHAP90tex)
   3 Hydroxy 9 phenylnonanoic acid [periplasm] ⇌ 3 Hydroxy 9 phenylnonanoic acid [extracellular space]

32. Salmochelin S4 Fe III transport via ton system extracellular (SALCHS4FEtonex)
   H+ [periplasm] + Salmochelin-S4-Fe-III [extracellular space] → H+ [cytosol] + Salmochelin-S4-Fe-III [periplasm]
   Genes: k141_1088_40

33. Siroheme ton dependend transport system  extracellular to periplasm (SHEMEtonex)
   H+ [periplasm] + Siroheme [extracellular space] → H+ [cytosol] + Siroheme [periplasm]
   Genes: k141_404_79

34. Trinitrotoluene transport via diffusion  extracellular to periplasm  irreversible (TNTtex)
   2 4 6 Trinitrotoluene [extracellular space] → 2 4 6 Trinitrotoluene [periplasm]

35. Toluene  outer membrane porin transport (TOLtex)
   Toluene [extracellular space] ⇌ Toluene [periplasm]

36. Tetracycline transport via TolC system (TTRCYCtpp)
   H+ [periplasm] + Tetracycline [periplasm] → H+ [cytosol] + Tetracycline [extracellular space]
   Genes: k141_456_8 or (k141_1041_84 and k141_533_23) or (k141_1041_84 and k141_533_23 and k141_533_24)

37. Novobiocin transport via diffusion (extracellular to periplasm) (NOVBCNtex)
   Novobiocin [extracellular space] ⇌ Novobiocin [periplasm]
   Genes: none (spontaneous)

38. Novobiocin transport via TolC system (NOVBCNtpp)
   H+ [periplasm] + Novobiocin [periplasm] → H+ [cytosol] + Novobiocin [extracellular space]
   Genes: k141_1041_84 and k141_533_23

39. Protoheme transport irreversible out via diffusion (periplasm to extracellular) (PHEMEtiex)
   Protoheme [periplasm] → Protoheme [extracellular space]

40. Heme ton dependend transport system  extracellular to periplasm (PHEMEtonex)
   H+ [periplasm] + Protoheme [extracellular space] → H+ [cytosol] + Protoheme [periplasm]
   Genes: k141_404_79